Lysine metabolism in an organism or community that the file does not name
Subsystem of SRR9274800.asm1 (Gibbons-Lab/2021_microbiome_course_data), a genome-scale metabolic model of an organism or community that the file does not name. It holds 3 reactions and 4 genes.
The model file names no subsystems; reactions are grouped by the subsystem or pathway that their identifiers have in BiGG, VMH, KEGG or MetaCyc, so a group may be only a fragment of its pathway.

1. L-aminoadipate-semialdehyde dehydrogenase (NADH) (AASAD3), EC 1.2.1.31
   L 2 Aminoadipate 6 semialdehyde + H2O + NAD+ → L 2 Aminoadipate + 2 H+ + NADH  (cytosol)

2. 2 aminoadipate transaminase (AATA), EC 2.6.1.39
   2 Oxoadipate + L-Glutamate ⇌ L 2 Aminoadipate + 2-Oxoglutarate  (cytosol)
   Genes: k141_16_21 or k141_40_10 or k141_63_33

3. Glutaryl-CoA synthetase (GLCOAS), EC 6.2.1.6
   ATP + CoA + Glutarate → ADP + Glutaryl-CoA mitochondria + Phosphate  (cytosol)
   Genes: k141_27_33

Genes: k141_16_21, k141_40_10, k141_63_33, k141_27_33